One subsystem of Clostridium_sp_SS2_1 (ChildrenGutMicrobialGEMs), a genome-scale metabolic model of an organism that the file does not name: 16 reactions.

1. (3R)-3-Hydroxyoctanoyl-[acyl-carrier-protein]:NADP+ oxidoreductase, EC 1.1.1.100
   NADP + (R)-3-Hydroxyoctanoyl-[acyl-carrier protein] <-> H+ + NADPH + 3-oxooctanoyl-acp  (cytosol)
   KEGG R04536

2. (3R)-3-Hydroxytetradecanoyl-[acyl-carrier-protein]:NADP+, EC 1.1.1.100
   NADP + HMA <-> H+ + NADPH + 3-oxotetradecanoyl-acp  (cytosol)
   KEGG R04566

3. (3R)-3-Hydroxyhexanoyl-[acyl-carrier-protein]:NADP+ oxidoreductase, EC 1.1.1.100
   NADP + D-3-Hydroxyhexanoyl-[acp] <-> H+ + NADPH + 3-Oxohexanoyl-[acp]  (cytosol)
   KEGG R04953

4. (3R)-3-Hydroxydodecanoyl-[acyl-carrier-protein]:NADP+ oxidoreductase, EC 1.1.1.100
   NADP + D-3-Hydroxydodecanoyl-[acp] <-> H+ + NADPH + 3-oxododecanoyl-acp  (cytosol)
   KEGG R04964

5. (3R)-3-Hydroxypalmitoyl-[acyl-carrier-protein]:NADP+ oxidoreductase, EC 1.1.1.100
   NADP + R-3-hydroxypalmitoyl-acyl-carrierprotein- <-> H+ + NADPH + 3-oxohexadecanoyl-acp  (cytosol)
   KEGG R04543

6. (3R)-3-Hydroxybutanoyl-[acyl-carrier protein]:NADP+ oxidoreductase, EC 1.1.1.100
   NADP + (R)-3-Hydroxybutanoyl-[acyl-carrier protein] <-> H+ + NADPH + Acetoacetyl-ACP  (cytosol)
   KEGG R04533

7. (3R)-3-Hydroxydecanoyl-[acyl-carrier-protein]:NADP+ oxidoreductase, EC 1.1.1.100
   NADP + (R)-3-Hydroxydecanoyl-[acyl-carrier protein] <-> H+ + NADPH + 3-oxodecanoyl-acp  (cytosol)
   KEGG R04534

8. butyryl-[acyl-carrier protein]:malonyl-[acyl-carrier-protein], EC 2.3.1.179
   H+ + Malonyl-acyl-carrierprotein- + Butyryl-ACP -> CO2 + ACP + 3-Oxohexanoyl-[acp]  (cytosol)
   KEGG R04952

9. malonyl-ACP:[acyl-carrier-protein] transferase, EC 2.3.1.0
   ACP + Malonyl-CoA <-> CoA + Malonyl-acyl-carrierprotein-  (cytosol)
   KEGG R01626

10. hexanoyl-[acyl-carrier protein]:malonyl-[acyl-carrier-protein], EC 2.3.1.179
   H+ + Malonyl-acyl-carrierprotein- + Hexanoyl-ACP -> CO2 + ACP + 3-oxooctanoyl-acp  (cytosol)
   KEGG R04957

11. acetyl-CoA:[acyl-carrier-protein] S-acetyltransferase, EC 2.3.1.179
   Acetyl-CoA + ACP <-> CoA + Acetyl-ACP  (cytosol)
   KEGG R01624

12. Acyl-[acyl-carrier-protein]:malonyl-[acyl-carrier-protein], EC 2.3.1.179
   H+ + Malonyl-acyl-carrierprotein- + Acetyl-ACP -> CO2 + ACP + Acetoacetyl-ACP  (cytosol)
   KEGG R04355

13. dodecanoyl-[acyl-carrier-protein]:malonyl-[acyl-carrier-protein], EC 2.3.1.179
   H+ + Malonyl-acyl-carrierprotein- + Dodecanoyl-ACP -> CO2 + ACP + 3-oxotetradecanoyl-acp  (cytosol)
   KEGG R04726

14. Decanoyl-[acyl-carrier protein]:malonyl-[acyl-carrier-protein], EC 2.3.1.179
   H+ + Malonyl-acyl-carrierprotein- + Decanoyl-ACP -> CO2 + ACP + 3-oxododecanoyl-acp  (cytosol)
   KEGG R04963

15. Tetradecanoyl-[acyl-carrier protein]:malonyl-[acyl-carrier-protein], EC 2.3.1.179
   H+ + Malonyl-acyl-carrierprotein- + Myristoyl-ACP -> CO2 + ACP + 3-oxohexadecanoyl-acp  (cytosol)
   KEGG R04968

16. Octanoyl-[acyl-carrier protein]:malonyl-[acyl-carrier-protein], EC 2.3.1.179
   H+ + Malonyl-acyl-carrierprotein- + Octanoyl-ACP -> CO2 + ACP + 3-oxodecanoyl-acp  (cytosol)
   KEGG R04960

Subsystem: Fatty acid biosynthesis